Cardiolipin Biosynthesis CL(i-12:0/a-13:0/i-21:0/i-13:0) (SMP0049720, PW050628)

Organism: Homo sapiens
Category: Disease

Summary:
Cardiolipin (CL) is an important component of the inner mitochondrial membrane where it constitutes about 20% of the total lipid composition. It is essential for the optimal function of numerous enzymes that are involved in mitochondrial energy metabolism. (Wikipedia) Cardiolipin biosynthesis occurs mainly in the mitochondria, but there also exists an alternative synthesis route for CDP-diacylglycerol that takes place in the endoplasmic reticulum. This second route may supplement this pathway. All membrane-localized enzymes are coloured dark green in the image. First, dihydroxyacetone phosphate (or glycerone phosphate) from glycolysis is used by the cytosolic enzyme glycerol-3-phosphate dehydrogenase [NAD(+)] to synthesize sn-glycerol 3-phosphate. Second, the mitochondrial outer membrane enzyme glycerol-3-phosphate acyltransferase esterifies an acyl-group to the sn-1 position of sn-glycerol 3-phosphate to form 1-acyl-sn-glycerol 3-phosphate (lysophosphatidic acid or LPA). Third, the enzyme 1-acyl-sn-glycerol-3-phosphate acyltransferase converts LPA into phosphatidic acid (PA or 1,2-diacyl-sn-glycerol 3-phosphate) by esterifying an acyl-group to the sn-2 position of the glycerol backbone. PA is then transferred to the inner mitochondrial membrane to continue cardiolipin synthesis. Fourth, magnesium-dependent phosphatidate cytidylyltransferase catalyzes the conversion of PA into CDP-diacylglycerol. Fifth, CDP-diacylglycerol--glycerol-3-phosphate 3-phosphatidyltransferase synthesizes phosphatidylglycerophosphate (PGP). Sixth, phosphatidylglycerophosphatase and protein-tyrosine phosphatase dephosphorylates PGP to form phosphatidylglycerol (PG). Last, cardiolipin synthase catalyzes the synthesis of cardiolipin by transferring a phosphatidyl group from a second CDP-diacylglycerol to PG. It requires a divalent metal cation cofactor. Newly synthesized cardiolipins undergo remodeling, a process carried out by the enzyme tafazzin. A mutated tafazzin gene disrupts this post-synthetic remodeling and causes Barth syndrome (BTHS), an X-linked human disease (PMID: 16973164). BTHS patients seem to lack acyl specificity and consequently, many potential cardiolipin species can exist (PMID: 16226238).

Reactions and transport:
1. NADH + Dihydroxyacetone phosphate + Hydrogen Ion => NAD + Glycerol 3-phosphate; enzyme: Glycerol-3-phosphate dehydrogenase [NAD(+)], cytoplasmic (GPD1)
2. Isododecanoyl-CoA + Glycerol 3-phosphate => Coenzyme A + LPA(i-12:0/0:0); enzyme: Glycerol-3-phosphate acyltransferase 1, mitochondrial (GPAM)
3. LPA(i-12:0/0:0) + Anteisotridecanoyl-CoA => Coenzyme A + PA(i-12:0/a-13:0); enzyme: 1-acyl-sn-glycerol-3-phosphate acyltransferase epsilon (AGPAT5)
4. Cytidine triphosphate + PA(i-12:0/a-13:0) => CDP-DG(i-12:0/a-13:0) + Pyrophosphate; enzyme: Phosphatidate cytidylyltransferase 2 (CDS2); EC 2.7.7.41
5. CDP-DG(i-12:0/a-13:0) + Glycerol 3-phosphate => Cytidine monophosphate + PGP(i-12:0/a-13:0); enzyme: CDP-diacylglycerol--glycerol-3-phosphate 3-phosphatidyltransferase, mitochondrial (PGS1); EC 2.7.8.5
6. Water + PGP(i-12:0/a-13:0) => PG(i-12:0/a-13:0) + Phosphate; enzyme: Phosphatidylglycerophosphatase and protein-tyrosine phosphatase 1 (PTPMT1)
7. CDP-DG(i-21:0/i-13:0) + PG(i-12:0/a-13:0) => Cytidine monophosphate + CL(i-12:0/a-13:0/i-21:0/i-13:0); enzyme: Cardiolipin synthase (CRLS1)

Linked pathways:
Glycolysis via Dihydroxyacetone phosphate

Proteins:
Phosphatidate cytidylyltransferase 2 (CDS2, O95674); Cardiolipin synthase (CRLS1, Q9UJA2); CDP-diacylglycerol--glycerol-3-phosphate 3-phosphatidyltransferase, mitochondrial (PGS1, Q32NB8); Glycerol-3-phosphate acyltransferase 1, mitochondrial (GPAM, Q9HCL2); Glycerol-3-phosphate dehydrogenase [NAD(+)], cytoplasmic (GPD1, P21695); Phosphatidylglycerophosphatase and protein-tyrosine phosphatase 1 (PTPMT1, Q8WUK0); 1-acyl-sn-glycerol-3-phosphate acyltransferase epsilon (AGPAT5, Q9NUQ2)

Metabolites:
Anteisotridecanoyl-CoA; CDP-DG(i-12:0/a-13:0); CDP-DG(i-21:0/i-13:0); CL(i-12:0/a-13:0/i-21:0/i-13:0); Coenzyme A; Cytidine monophosphate; Cytidine triphosphate; Dihydroxyacetone phosphate; Glycerol 3-phosphate; Hydrogen Ion; Isododecanoyl-CoA; LPA(i-12:0/0:0); NAD; NADH; PA(i-12:0/a-13:0); PG(i-12:0/a-13:0); PGP(i-12:0/a-13:0); Phosphate; Pyrophosphate; Water

References:
PMID 16678169, PMID 21173190, PMID 22409430, PMID 18238778, PMID 16460752, PMID 24549054, PMID 7772607, PMID 14702039, PMID 17974005